output_pathwaytools_HS (PaulineGHG/aucomana): formaldehyde oxidation I
Organism: an organism or community that the file does not name
3 reactions and 4 genes.

reaction | equation | compartment | EC | gene rule | PMID
GLU6PDEHYDROG-RXN: glucose-6-phosphate 1-dehydrogenase | D-glucopyranose 6-phosphate + NADP+ -> 6-phospho D-glucono-1,5-lactone + NADPH + H+ | cytosol | - | EcHS_A1944 | -
6PGLUCONOLACT-RXN: 6-phosphogluconolactonase | 6-phospho D-glucono-1,5-lactone + H2O -> H+ + D-gluconate 6-phosphate | cytosol | - | (EcHS_A3932) or (EcHS_A0821) | -
PGLUCISOM-RXN: glucose-6-phosphate isomerase | D-glucopyranose 6-phosphate <-> β-D-fructofuranose 6-phosphate | cytosol | - | EcHS_A4264 | -